Cardiolipin Biosynthesis CL(8:0/10:0/18:2(9Z,11Z)/i-19:0) (SMP0667295)

Organism: Rattus norvegicus
Category: Metabolite Pathway / Metabolic
Propagated by homology from SMP0226364

Summary
Cardiolipin (CL) is an important component of the inner mitochondrial membrane where it constitutes about 20% of the total lipid composition. It is essential for the optimal function of numerous enzymes that are involved in mitochondrial energy metabolism (Wikipedia). Cardiolipin biosynthesis occurs mainly in the mitochondria, but there also exists an alternative synthesis route for CDP-diacylglycerol that takes place in the endoplasmic reticulum. This second route may supplement this pathway. All membrane-localized enzymes are coloured dark green in the image. First, dihydroxyacetone phosphate (or glycerone phosphate) from glycolysis is used by the cytosolic enzyme glycerol-3-phosphate dehydrogenase [NAD(+)] to synthesize sn-glycerol 3-phosphate. Second, the mitochondrial outer membrane enzyme glycerol-3-phosphate acyltransferase esterifies an acyl-group to the sn-1 position of sn-glycerol 3-phosphate to form 1-acyl-sn-glycerol 3-phosphate (lysophosphatidic acid or LPA). Third, the enzyme 1-acyl-sn-glycerol-3-phosphate acyltransferase converts LPA into phosphatidic acid (PA or 1,2-diacyl-sn-glycerol 3-phosphate) by esterifying an acyl-group to the sn-2 position of the glycerol backbone. PA is then transferred to the inner mitochondrial membrane to continue cardiolipin synthesis. Fourth, magnesium-dependent phosphatidate cytidylyltransferase catalyzes the conversion of PA into CDP-diacylglycerol. Fifth, CDP-diacylglycerol--glycerol-3-phosphate 3-phosphatidyltransferase synthesizes phosphatidylglycerophosphate (PGP). Sixth, phosphatidylglycerophosphatase and protein-tyrosine phosphatase dephosphorylates PGP to form phosphatidylglycerol (PG). Last, cardiolipin synthase catalyzes the synthesis of cardiolipin by transferring a phosphatidyl group from a second CDP-diacylglycerol to PG. It requires a divalent metal cation cofactor.

References
PMID 15057822, PMID 22673903, PMID 15489334, PMID 15632090